Pathway: Carbon metabolism - Listeria monocytogenes SLCC2540 (serotype 3b)
KEGG pathway lmot01200
Organism: Listeria monocytogenes SLCC2540 (serotype 3b) (Prokaryotes > Bacteria > Bacilli > Listeria)
Projected from a reference pathway through KEGG orthologs, so not all of it need apply to this organism.
Class: Pathway map

[Pentose phosphate pathway (Pentose phosphate cycle) (module M00004, complete in this genome)]
1) beta-D-Glucose 6-phosphate => D-Glucono-1,5-lactone 6-phosphate. beta-D-Glucose 6-phosphate + NADP+ <=> D-Glucono-1,5-lactone 6-phosphate + NADPH + H+ (R02736, EC 1.1.1.363, 1.1.1.49). Catalysed by glucose-6-phosphate 1-dehydrogenase: zwf (LMOSLCC2540_2052). Alternatively: beta-D-Glucose 6-phosphate + NAD+ <=> D-Glucono-1,5-lactone 6-phosphate + NADH + H+ (R10907, EC 1.1.1.363). Catalysed by glucose-6-phosphate 1-dehydrogenase: zwf.
2) D-Glucono-1,5-lactone 6-phosphate => 6-Phospho-D-gluconate. D-Glucono-1,5-lactone 6-phosphate + H2O <=> 6-Phospho-D-gluconate (R02035, EC 3.1.1.31). Catalysed by 6-phosphogluconolactonase: LMOSLCC2540_0563.
3) 6-Phospho-D-gluconate => D-Ribulose 5-phosphate. 6-Phospho-D-gluconate + NADP+ <=> D-Ribulose 5-phosphate + CO2 + NADPH + H+ (R01528, EC 1.1.1.44). Catalysed by 6-phosphogluconate dehydrogenase: gnd (LMOSLCC2540_1427). Alternatively: 6-Phospho-D-gluconate + NAD+ <=> D-Ribulose 5-phosphate + CO2 + NADH + H+ (R10221, EC 1.1.1.343). Catalysed by 6-phosphogluconate dehydrogenase: gnd.
4) D-Ribulose 5-phosphate <=> D-Xylulose 5-phosphate (R01529, EC 5.1.3.1). Catalysed by ribulose-phosphate 3-epimerase: LMOSLCC2540_0505, rpe-1 (LMOSLCC2540_0511), rpe-2 (LMOSLCC2540_1900), rpe-3 (LMOSLCC2540_2700), LMOSLCC2540_2702.
5) From the product of step 3: D-Ribulose 5-phosphate <=> D-Ribose 5-phosphate. D-Ribose 5-phosphate <=> D-Ribulose 5-phosphate (R01056, EC 5.3.1.6). Catalysed by ribose 5-phosphate isomerase A: rpiA (LMOSLCC2540_0975); ribose 5-phosphate isomerase B: rpiB-1 (LMOSLCC2540_0357), rpiB-2 (LMOSLCC2540_0504), rpiB-3 (LMOSLCC2540_2703), rpiB-4 (LMOSLCC2540_2715).
6) D-Ribose 5-phosphate + D-Xylulose 5-phosphate <=> Sedoheptulose 7-phosphate + D-Glyceraldehyde 3-phosphate. Sedoheptulose 7-phosphate + D-Glyceraldehyde 3-phosphate <=> D-Ribose 5-phosphate + D-Xylulose 5-phosphate (R01641, EC 2.2.1.1). Catalysed by transketolase: tkt-1 (LMOSLCC2540_0354), LMOSLCC2540_1032, LMOSLCC2540_1033, tkt-2 (LMOSLCC2540_1356), tkt-3 (LMOSLCC2540_2701).
7) Sedoheptulose 7-phosphate + D-Glyceraldehyde 3-phosphate <=> D-Erythrose 4-phosphate + D-Fructose 6-phosphate (R08575, EC 2.2.1.2). Catalysed by transaldolase: talC-1 (LMOSLCC2540_0355), talC-2 (LMOSLCC2540_2796).
8) D-Erythrose 4-phosphate + D-Xylulose 5-phosphate <=> D-Fructose 6-phosphate + D-Glyceraldehyde 3-phosphate. D-Fructose 6-phosphate + D-Glyceraldehyde 3-phosphate <=> D-Erythrose 4-phosphate + D-Xylulose 5-phosphate (R01067, EC 2.2.1.1). Catalysed by transketolase: tkt-1, LMOSLCC2540_1032, LMOSLCC2540_1033, tkt-2, tkt-3.
9) D-Fructose 6-phosphate <=> alpha-D-Glucose 6-phosphate. alpha-D-Glucose 6-phosphate <=> D-Fructose 6-phosphate (R13199, EC 5.3.1.9). Catalysed by glucose-6-phosphate isomerase: pgi (LMOSLCC2540_2402).
10) alpha-D-Glucose 6-phosphate <=> beta-D-Glucose 6-phosphate (R02739, EC 5.3.1.9). Catalysed by glucose-6-phosphate isomerase: pgi.

[Glycolysis (Embden-Meyerhof pathway), glucose => pyruvate (module M00001, complete in this genome)]
1) alpha-D-Glucose => alpha-D-Glucose 6-phosphate. ATP + alpha-D-Glucose <=> ADP + alpha-D-Glucose 6-phosphate (R01786, EC 2.7.1.2). Catalysed by glucokinase: glcK (LMOSLCC2540_1389).
2) alpha-D-Glucose 6-phosphate <=> D-Fructose 6-phosphate. Reaction R13199 (pgi), as in step 9 of module M00004.
3) D-Fructose 6-phosphate => D-Fructose 1,6-bisphosphate. ATP + D-Fructose 6-phosphate <=> ADP + D-Fructose 1,6-bisphosphate (R00756, EC 2.7.1.11). Catalysed by 6-phosphofructokinase 1: pfk (LMOSLCC2540_1651).
4) D-Fructose 1,6-bisphosphate <=> Glycerone phosphate + D-Glyceraldehyde 3-phosphate (R01068, EC 4.1.2.13). Catalysed by fructose-bisphosphate aldolase, class II: LMOSLCC2540_0372, LMOSLCC2540_2230, LMOSLCC2540_2231.
5) Glycerone phosphate <=> D-Glyceraldehyde 3-phosphate. D-Glyceraldehyde 3-phosphate <=> Glycerone phosphate (R01015, EC 5.3.1.1). Catalysed by triosephosphate isomerase (TIM): tpiA-1 (LMOSLCC2540_0358), tpi (LMOSLCC2540_2490).
6) D-Glyceraldehyde 3-phosphate <=> 3-Phospho-D-glyceroyl phosphate. D-Glyceraldehyde 3-phosphate + Orthophosphate + NAD+ <=> 3-Phospho-D-glyceroyl phosphate + NADH + H+ (R01061, EC 1.2.1.12). Catalysed by glyceraldehyde 3-phosphate dehydrogenase (phosphorylating): gap (LMOSLCC2540_2492).
7) 3-Phospho-D-glyceroyl phosphate <=> 3-Phospho-D-glycerate. ATP + 3-Phospho-D-glycerate <=> ADP + 3-Phospho-D-glyceroyl phosphate (R01512, EC 2.7.2.3). Catalysed by phosphoglycerate kinase: pgk (LMOSLCC2540_2491).
8) 3-Phospho-D-glycerate <=> 2-Phospho-D-glycerate. 2-Phospho-D-glycerate <=> 3-Phospho-D-glycerate (R01518, EC 5.4.2.11, 5.4.2.12). Catalysed by 2,3-bisphosphoglycerate-dependent phosphoglycerate mutase: gpm (LMOSLCC2540_2304); 2,3-bisphosphoglycerate-independent phosphoglycerate mutase: pgm (LMOSLCC2540_2489).
9) 2-Phospho-D-glycerate <=> Phosphoenolpyruvate. 2-Phospho-D-glycerate <=> Phosphoenolpyruvate + H2O (R00658, EC 4.2.1.11). Catalysed by enolase 1/2/3: eno (LMOSLCC2540_2488).
10) Phosphoenolpyruvate => Pyruvate. ATP + Pyruvate <=> ADP + Phosphoenolpyruvate (R00200, EC 2.7.1.40). Catalysed by pyruvate kinase: pyk (LMOSLCC2540_1650).

[Glycine cleavage system (module M00621, complete in this genome)]
1) Glycine + Lipoylprotein <=> [Protein]-S8-aminomethyldihydrolipoyllysine + CO2 (R03425, EC 1.4.4.2). Catalysed by glycine cleavage system P protein (glycine dehydrogenase) subunit 1: gcvP1 (LMOSLCC2540_1399); glycine cleavage system P protein (glycine dehydrogenase) subunit 2: gcvP2 (LMOSLCC2540_1400).
2) [Protein]-S8-aminomethyldihydrolipoyllysine + Tetrahydrofolate <=> Dihydrolipoylprotein + 5,10-Methylenetetrahydrofolate + Ammonia (R04125, EC 2.1.2.10). Catalysed by glycine cleavage system T protein (aminomethyltransferase): gcvT (LMOSLCC2540_1398).
3) Dihydrolipoylprotein => Lipoylprotein. Dihydrolipoylprotein + NAD+ <=> Lipoylprotein + NADH + H+ (R03815, EC 1.8.1.4). Catalysed by dihydrolipoyl dehydrogenase: pdhD (LMOSLCC2540_1055), LMOSLCC2540_1421.
4) From the substrate of step 2: Glycine + Tetrahydrofolate => Ammonia + 5,10-Methylenetetrahydrofolate. Glycine + Tetrahydrofolate + NAD+ <=> 5,10-Methylenetetrahydrofolate + Ammonia + CO2 + NADH + H+ (R01221, EC 1.4.1.27). Catalysed by glycine cleavage system P protein (glycine dehydrogenase) subunit 1: gcvP1; glycine cleavage system P protein (glycine dehydrogenase) subunit 2: gcvP2; dihydrolipoyl dehydrogenase: pdhD, LMOSLCC2540_1421; glycine cleavage system T protein (aminomethyltransferase): gcvT; glycine cleavage system H protein: gcvH (LMOSLCC2540_2457).

[Citrate cycle, first carbon oxidation, oxaloacetate => 2-oxoglutarate (module M00010, complete in this genome)]
1) Oxaloacetate + Acetyl-CoA <=> Citrate. Citrate + CoA <=> Acetyl-CoA + H2O + Oxaloacetate (R00351, EC 2.3.3.1, 2.3.3.5). Catalysed by citrate synthase: citZ (LMOSLCC2540_1647).
2) Citrate => Isocitrate. Citrate <=> cis-Aconitate + H2O (R01325, EC 4.2.1.3). Catalysed by aconitate hydratase: acnA (LMOSLCC2540_1721). Then: Isocitrate <=> cis-Aconitate + H2O (R01900, EC 4.2.1.3). Catalysed by aconitate hydratase: acnA. Alternatively: Citrate <=> Isocitrate (R01324, EC 4.2.1.3). Catalysed by aconitate hydratase: acnA.
3) Isocitrate => 2-Oxoglutarate. Isocitrate + NADP+ <=> Oxalosuccinate + NADPH + H+ (R01899, EC 1.1.1.42). Catalysed by isocitrate dehydrogenase: citC (LMOSLCC2540_1646). Then: Oxalosuccinate <=> 2-Oxoglutarate + CO2 (R00268, EC 1.1.1.42). Catalysed by isocitrate dehydrogenase: citC. Alternatively: Isocitrate + NADP+ <=> 2-Oxoglutarate + CO2 + NADPH + H+ (R00267, EC 1.1.1.42). Catalysed by isocitrate dehydrogenase: citC.

[Pyruvate oxidation, pyruvate => acetyl-CoA (module M00307, complete in this genome)]
1) Pyruvate + Thiamin diphosphate => 2-(alpha-Hydroxyethyl)thiamine diphosphate. Pyruvate + Thiamin diphosphate <=> 2-(alpha-Hydroxyethyl)thiamine diphosphate + CO2 (R00014, EC 1.2.4.1). Catalysed by pyruvate dehydrogenase E1 component subunit alpha: pdhA (LMOSLCC2540_1052); pyruvate dehydrogenase E1 component subunit beta: pdhB (LMOSLCC2540_1053).
2) 2-(alpha-Hydroxyethyl)thiamine diphosphate + Enzyme N6-(lipoyl)lysine <=> [Dihydrolipoyllysine-residue acetyltransferase] S-acetyldihydrolipoyllysine + Thiamin diphosphate (R03270, EC 1.2.4.1). Catalysed by pyruvate dehydrogenase E1 component subunit alpha: pdhA; pyruvate dehydrogenase E1 component subunit beta: pdhB.
3) [Dihydrolipoyllysine-residue acetyltransferase] S-acetyldihydrolipoyllysine => Acetyl-CoA + Enzyme N6-(dihydrolipoyl)lysine. Acetyl-CoA + Enzyme N6-(dihydrolipoyl)lysine <=> CoA + [Dihydrolipoyllysine-residue acetyltransferase] S-acetyldihydrolipoyllysine (R02569, EC 2.3.1.12). Catalysed by pyruvate dehydrogenase E2 component (dihydrolipoyllysine-residue acetyltransferase): pdhC (LMOSLCC2540_1054).
* Alternative to steps 1-3: Pyruvate => Acetyl-CoA. Pyruvate + CoA + NAD+ <=> Acetyl-CoA + CO2 + NADH + H+ (R00209, EC 1.2.1.104). Catalysed by pyruvate dehydrogenase E1 component subunit alpha: pdhA; pyruvate dehydrogenase E1 component subunit beta: pdhB; dihydrolipoyl dehydrogenase: pdhD, LMOSLCC2540_1421; pyruvate dehydrogenase E2 component (dihydrolipoyllysine-residue acetyltransferase): pdhC. Alternatively: 2 Reduced ferredoxin + Acetyl-CoA + CO2 + 2 H+ <=> 2 Oxidized ferredoxin + Pyruvate + CoA (R01196, EC 1.2.7.1). Catalysed by pyruvate-ferredoxin/flavodoxin oxidoreductase: LMOSLCC2540_0826. Alternatively: Pyruvate + CoA + Oxidized flavodoxin <=> Acetyl-CoA + CO2 + Reduced flavodoxin (R10866, EC 1.2.8.1). Catalysed by pyruvate-ferredoxin/flavodoxin oxidoreductase: LMOSLCC2540_0826.
4) Enzyme N6-(dihydrolipoyl)lysine => Enzyme N6-(lipoyl)lysine. Enzyme N6-(dihydrolipoyl)lysine + NAD+ <=> Enzyme N6-(lipoyl)lysine + NADH + H+ (R07618, EC 1.8.1.4). Catalysed by dihydrolipoyl dehydrogenase: pdhD, LMOSLCC2540_1421.

[Cysteine biosynthesis, serine => cysteine (module M00021, complete in this genome)]
1) L-Serine => O-Acetyl-L-serine. L-Serine + Acetyl-CoA <=> O-Acetyl-L-serine + CoA (R00586, EC 2.3.1.30). Catalysed by serine O-acetyltransferase: cysE (LMOSLCC2540_0244).
2) O-Acetyl-L-serine + Hydrogen sulfide => L-Cysteine. O-Acetyl-L-serine + Hydrogen sulfide <=> L-Cysteine + Acetate (R00897, EC 2.5.1.47). Catalysed by cysteine synthase: cysK (LMOSLCC2540_0226).

[Phosphate acetyltransferase-acetate kinase pathway, acetyl-CoA => acetate (module M00579, complete in this genome)]
1) Acetyl-CoA <=> Acetyl phosphate. Acetyl-CoA + Orthophosphate <=> CoA + Acetyl phosphate (R00230, EC 2.3.1.8). Catalysed by phosphate acetyltransferase: pta (LMOSLCC2540_2199).
2) Acetyl phosphate <=> Acetate. ATP + Acetate <=> ADP + Acetyl phosphate (R00315, EC 2.7.2.1). Catalysed by acetate kinase: ackA-1 (LMOSLCC2540_1146), ackA-2 (LMOSLCC2540_1661).

[Serine biosynthesis, glycerate-3P => serine (module M00020, partly present)]
1) 3-Phospho-D-glycerate => 3-Phosphonooxypyruvate. 3-Phospho-D-glycerate + NAD+ <=> 3-Phosphonooxypyruvate + NADH + H+ (R01513, EC 1.1.1.95). Catalysed by D-3-phosphoglycerate dehydrogenase / 2-oxoglutarate reductase: LMOSLCC2540_2874.
2) 3-Phosphonooxypyruvate => O-Phospho-L-serine. O-Phospho-L-serine + 2-Oxoglutarate <=> 3-Phosphonooxypyruvate + L-Glutamate (R04173, EC 2.6.1.52). Catalysed by phosphoserine aminotransferase: serC (LMOSLCC2540_2875).
3) O-Phospho-L-serine => L-Serine. Reaction R00582. No gene is listed for this step.

[Further reactions]
* Acetyl-CoA => Malonyl-CoA. ATP + Acetyl-CoA + HCO3- <=> ADP + Orthophosphate + Malonyl-CoA (R00742, EC 6.4.1.2). Catalysed by acetyl-CoA carboxylase, biotin carboxylase subunit: accC (LMOSLCC2540_1407); acetyl-CoA carboxylase carboxyl transferase subunit alpha: accA (LMOSLCC2540_1652); acetyl-CoA carboxylase carboxyl transferase subunit beta: accD (LMOSLCC2540_1653); acetyl-CoA carboxylase biotin carboxyl carrier protein: accB (LMOSLCC2540_1406).
* Fumarate <=> (S)-Malate. (S)-Malate <=> Fumarate + H2O (R01082, EC 4.2.1.2). Catalysed by fumarate hydratase, class II: fumC (LMOSLCC2540_2324).
* Acetoacetyl-CoA <=> Acetyl-CoA. 2 Acetyl-CoA <=> CoA + Acetoacetyl-CoA (R00238, EC 2.3.1.9). Catalysed by acetyl-CoA C-acetyltransferase: LMOSLCC2540_1492.
* D-Erythrose 4-phosphate + Glycerone phosphate => Sedoheptulose 1,7-bisphosphate. Sedoheptulose 1,7-bisphosphate <=> Glycerone phosphate + D-Erythrose 4-phosphate (R01829, EC 4.1.2.13). Catalysed by fructose-bisphosphate aldolase, class II: LMOSLCC2540_0372, LMOSLCC2540_2230, LMOSLCC2540_2231.
* Pyruvate => Phosphoenolpyruvate. ATP + Pyruvate + Orthophosphate <=> AMP + Phosphoenolpyruvate + Diphosphate (R00206, EC 2.7.9.1). Catalysed by pyruvate, orthophosphate dikinase: ppdK (LMOSLCC2540_1949).
* Pyruvate => Oxaloacetate. ATP + Pyruvate + HCO3- <=> ADP + Orthophosphate + Oxaloacetate (R00344, EC 6.4.1.1). Catalysed by pyruvate carboxylase: pycA (LMOSLCC2540_1068).
* Hydrogen peroxide => Oxygen. 2 Hydrogen peroxide <=> Oxygen + 2 H2O (R00009, EC 1.11.1.6). Catalysed by catalase: kat (LMOSLCC2540_2838).
* Glycine => L-Serine. 5,10-Methylenetetrahydrofolate + Glycine + H2O <=> Tetrahydrofolate + L-Serine (R00945, EC 2.1.2.1). Catalysed by glycine hydroxymethyltransferase: glyA (LMOSLCC2540_2572).
* (S)-Malate <=> Pyruvate. (S)-Malate + NAD+ <=> Pyruvate + CO2 + NADH + H+ (R00214, EC 1.1.1.38). Catalysed by malate dehydrogenase (oxaloacetate-decarboxylating): sfcA (LMOSLCC2540_1996).
* Acetate => Acetyl-CoA. ATP + Acetate + CoA <=> AMP + Diphosphate + Acetyl-CoA (R00235, EC 6.2.1.1). Catalysed by acetyl-CoA synthetase: acsA (LMOSLCC2540_2773).
* Formate + Tetrahydrofolate => 10-Formyltetrahydrofolate. Tetrahydrofolate + Formate + ATP <=> ADP + Orthophosphate + 10-Formyltetrahydrofolate (R00943, EC 6.3.4.3). Catalysed by formate--tetrahydrofolate ligase: fhs (LMOSLCC2540_1958).
* 10-Formyltetrahydrofolate => 5,10-Methenyltetrahydrofolate. 5,10-Methenyltetrahydrofolate + H2O <=> 10-Formyltetrahydrofolate + H+ (R01655, EC 3.5.4.9). Catalysed by methylenetetrahydrofolate dehydrogenase (NADP+) / methenyltetrahydrofolate cyclohydrolase: folD (LMOSLCC2540_1410).
* 5,10-Methenyltetrahydrofolate => 5,10-Methylenetetrahydrofolate. 5,10-Methylenetetrahydrofolate + NADP+ <=> 5,10-Methenyltetrahydrofolate + NADPH (R01220, EC 1.5.1.5). Catalysed by methylenetetrahydrofolate dehydrogenase (NADP+) / methenyltetrahydrofolate cyclohydrolase: folD.
* 3-Oxopropanoate => Acetyl-CoA. 3-Oxopropanoate + CoA + NAD+ <=> Acetyl-CoA + CO2 + NADH + H+ (R00705, EC 1.2.1.18, 1.2.1.27). Catalysed by malonate-semialdehyde dehydrogenase (acetylating) / methylmalonate-semialdehyde dehydrogenase: iolA (LMOSLCC2540_0395).
* 3-Oxopropanoate => Acetyl-CoA. 3-Oxopropanoate + CoA + NADP+ <=> Acetyl-CoA + CO2 + NADPH + H+ (R00706, EC 1.2.1.18). Catalysed by malonate-semialdehyde dehydrogenase (acetylating) / methylmalonate-semialdehyde dehydrogenase: iolA.
* D-Ribose 5-phosphate <=> 5-Phospho-alpha-D-ribose 1-diphosphate. ATP + D-Ribose 5-phosphate <=> AMP + 5-Phospho-alpha-D-ribose 1-diphosphate (R01049, EC 2.7.6.1). Catalysed by ribose-phosphate pyrophosphokinase: prs-1 (LMOSLCC2540_0202), prs-2 (LMOSLCC2540_0515).
* (Z)-But-2-ene-1,2,3-tricarboxylate <=> (2S,3R)-3-Hydroxybutane-1,2,3-tricarboxylate. (2S,3R)-3-Hydroxybutane-1,2,3-tricarboxylate <=> (Z)-But-2-ene-1,2,3-tricarboxylate + H2O (R04425, EC 4.2.1.99). Catalysed by aconitate hydratase A / 2-methylisocitrate dehydratase: acnA.
* 2-Oxoglutarate => Succinyl-CoA. 2-Oxoglutarate + CoA + NAD+ <=> Succinyl-CoA + CO2 + NADH + H+ (R08549, EC 1.2.1.105). Catalysed by dihydrolipoyl dehydrogenase: pdhD, LMOSLCC2540_1421.
* alpha-D-Glucose 6-phosphate <=> beta-D-Fructose 6-phosphate (R02740, EC 5.3.1.9). Catalysed by glucose-6-phosphate isomerase: pgi.
* L-Serine => Ammonia + Pyruvate. L-Serine <=> Pyruvate + Ammonia (R00220, EC 4.3.1.17, 4.3.1.19). Catalysed by L-serine dehydratase: sdhA (LMOSLCC2540_1894), sdhB (LMOSLCC2540_1895); threonine dehydratase: ilvA (LMOSLCC2540_2065).
* Ammonia => Carbamoyl phosphate. ATP + Ammonia + HCO3- <=> ADP + Carbamoyl phosphate + H2O (R00150, EC 2.7.2.2). Catalysed by carbamate kinase: arcC (LMOSLCC2540_0045).
* Formate => CO2. Formate + NAD+ <=> H+ + CO2 + NADH (R00519, EC 1.17.1.9). Catalysed by formate dehydrogenase major subunit: fdhF (LMOSLCC2540_2622).
* D-Gluconic acid => 6-Phospho-D-gluconate. ATP + D-Gluconic acid <=> ADP + 6-Phospho-D-gluconate (R01737, EC 2.7.1.12). Catalysed by gluconokinase: gntK (LMOSLCC2540_2765).

[Modules complete in this genome]
* Cysteine biosynthesis, serine => cysteine (M00021)
* Citrate cycle, first carbon oxidation, oxaloacetate => 2-oxoglutarate (M00010)
* Glycolysis, core module involving three-carbon compounds (M00002)
* Pentose phosphate pathway (Pentose phosphate cycle) (M00004)
* PRPP biosynthesis, ribose-5P => PRPP (M00005)
* Pentose phosphate pathway, oxidative phase, glucose-6P => ribulose-5P (M00006)
* Glycolysis (Embden-Meyerhof pathway), glucose => pyruvate (M00001)
* Pentose phosphate pathway, non-oxidative phase, fructose-6P => ribose-5P (M00007)
* Glycine cleavage system (M00621)
* Phosphate acetyltransferase-acetate kinase pathway, acetyl-CoA => acetate (M00579)
* Pyruvate oxidation, pyruvate => acetyl-CoA (M00307)
